Fatty acid activation (cytosolic) in Homo sapiens (part 1 of 4)
Subsystem of ecModel_batch (SysBioChalmers/EnzymeConstrained_humanModels), a genome-scale metabolic model of Homo sapiens. It holds 702 reactions and 5 genes.

reaction | equation | compartment | EC | gene rule | PMID
arm_HMR_0263: (arm) | ATP + CoA + oleate -> pmet_HMR_0263 | cytosol | - | ACSL4 or ACSL3 or SLC27A2 or ACSL1 or ACSL5 | -
HMR_0263No1: (No1) | 0.0095785 prot_O60488 [extracellular] + pmet_HMR_0263 [cytosol] -> AMP [cytosol] + oleoyl-CoA [cytosol] + PPi [cytosol] | several | - | ACSL4 | -
HMR_0263No2: (No2) | 0.0095785 prot_O95573 [extracellular] + pmet_HMR_0263 [cytosol] -> AMP [cytosol] + oleoyl-CoA [cytosol] + PPi [cytosol] | several | - | ACSL3 | -
HMR_0263No3: (No3) | 0.0095785 prot_O14975 [extracellular] + pmet_HMR_0263 [cytosol] -> AMP [cytosol] + oleoyl-CoA [cytosol] + PPi [cytosol] | several | - | SLC27A2 | -
HMR_0263No4: (No4) | 0.0095785 prot_P33121 [extracellular] + pmet_HMR_0263 [cytosol] -> AMP [cytosol] + oleoyl-CoA [cytosol] + PPi [cytosol] | several | - | ACSL1 | -
HMR_0263No5: (No5) | 0.0095785 prot_Q9ULC5 [extracellular] + pmet_HMR_0263 [cytosol] -> AMP [cytosol] + oleoyl-CoA [cytosol] + PPi [cytosol] | several | - | ACSL5 | -
arm_HMR_0188: (arm) | AMP + lauroyl-CoA + PPi -> pmet_HMR_0188 | cytosol | - | ACSL4 or ACSL3 or SLC27A2 or ACSL1 or ACSL5 | -
HMR_0188No1: (No1) | pmet_HMR_0188 [cytosol] + 0.00023148 prot_O60488 [extracellular] -> ATP [cytosol] + CoA [cytosol] + lauric acid [cytosol] | several | - | ACSL4 | -
arm_HMR_0188_REV: (reversible) (arm) | ATP + CoA + lauric acid -> pmet_HMR_0188_REV | cytosol | - | ACSL4 or ACSL3 or SLC27A2 or ACSL1 or ACSL5 | -
HMR_0188_REVNo1: (reversible) (No1) | 0.0095785 prot_O60488 [extracellular] + pmet_HMR_0188_REV [cytosol] -> AMP [cytosol] + lauroyl-CoA [cytosol] + PPi [cytosol] | several | - | ACSL4 | -
HMR_0188_REVNo2: (reversible) (No2) | 0.0095785 prot_O95573 [extracellular] + pmet_HMR_0188_REV [cytosol] -> AMP [cytosol] + lauroyl-CoA [cytosol] + PPi [cytosol] | several | - | ACSL3 | -
HMR_0188_REVNo3: (reversible) (No3) | 0.0095785 prot_O14975 [extracellular] + pmet_HMR_0188_REV [cytosol] -> AMP [cytosol] + lauroyl-CoA [cytosol] + PPi [cytosol] | several | - | SLC27A2 | -
HMR_0188_REVNo4: (reversible) (No4) | 0.0095785 prot_P33121 [extracellular] + pmet_HMR_0188_REV [cytosol] -> AMP [cytosol] + lauroyl-CoA [cytosol] + PPi [cytosol] | several | - | ACSL1 | -
HMR_0188_REVNo5: (reversible) (No5) | 0.0095785 prot_Q9ULC5 [extracellular] + pmet_HMR_0188_REV [cytosol] -> AMP [cytosol] + lauroyl-CoA [cytosol] + PPi [cytosol] | several | - | ACSL5 | -
HMR_0188No2: (No2) | pmet_HMR_0188 [cytosol] + 0.00023148 prot_O95573 [extracellular] -> ATP [cytosol] + CoA [cytosol] + lauric acid [cytosol] | several | - | ACSL3 | -
HMR_0188No3: (No3) | pmet_HMR_0188 [cytosol] + 0.00023148 prot_O14975 [extracellular] -> ATP [cytosol] + CoA [cytosol] + lauric acid [cytosol] | several | - | SLC27A2 | -
HMR_0188No4: (No4) | pmet_HMR_0188 [cytosol] + 0.00023148 prot_P33121 [extracellular] -> ATP [cytosol] + CoA [cytosol] + lauric acid [cytosol] | several | - | ACSL1 | -
HMR_0188No5: (No5) | pmet_HMR_0188 [cytosol] + 0.00023148 prot_Q9ULC5 [extracellular] -> ATP [cytosol] + CoA [cytosol] + lauric acid [cytosol] | several | - | ACSL5 | -
arm_HMR_0192: (arm) | AMP + PPi + tridecanoyl-CoA -> pmet_HMR_0192 | cytosol | - | ACSL4 or ACSL3 or SLC27A2 or ACSL1 or ACSL5 | -
HMR_0192No1: (No1) | 0.00023148 prot_O60488 [extracellular] + pmet_HMR_0192 [cytosol] -> ATP [cytosol] + CoA [cytosol] + tridecylic acid [cytosol] | several | - | ACSL4 | -
arm_HMR_0192_REV: (reversible) (arm) | ATP + CoA + tridecylic acid -> pmet_HMR_0192_REV | cytosol | - | ACSL4 or ACSL3 or SLC27A2 or ACSL1 or ACSL5 | -
HMR_0192_REVNo1: (reversible) (No1) | 0.0095785 prot_O60488 [extracellular] + pmet_HMR_0192_REV [cytosol] -> AMP [cytosol] + PPi [cytosol] + tridecanoyl-CoA [cytosol] | several | - | ACSL4 | -
HMR_0192_REVNo2: (reversible) (No2) | 0.0095785 prot_O95573 [extracellular] + pmet_HMR_0192_REV [cytosol] -> AMP [cytosol] + PPi [cytosol] + tridecanoyl-CoA [cytosol] | several | - | ACSL3 | -
HMR_0192_REVNo3: (reversible) (No3) | 0.0095785 prot_O14975 [extracellular] + pmet_HMR_0192_REV [cytosol] -> AMP [cytosol] + PPi [cytosol] + tridecanoyl-CoA [cytosol] | several | - | SLC27A2 | -
HMR_0192_REVNo4: (reversible) (No4) | 0.0095785 prot_P33121 [extracellular] + pmet_HMR_0192_REV [cytosol] -> AMP [cytosol] + PPi [cytosol] + tridecanoyl-CoA [cytosol] | several | - | ACSL1 | -
HMR_0192_REVNo5: (reversible) (No5) | 0.0095785 prot_Q9ULC5 [extracellular] + pmet_HMR_0192_REV [cytosol] -> AMP [cytosol] + PPi [cytosol] + tridecanoyl-CoA [cytosol] | several | - | ACSL5 | -
HMR_0192No2: (No2) | 0.00023148 prot_O95573 [extracellular] + pmet_HMR_0192 [cytosol] -> ATP [cytosol] + CoA [cytosol] + tridecylic acid [cytosol] | several | - | ACSL3 | -
HMR_0192No3: (No3) | 0.00023148 prot_O14975 [extracellular] + pmet_HMR_0192 [cytosol] -> ATP [cytosol] + CoA [cytosol] + tridecylic acid [cytosol] | several | - | SLC27A2 | -
HMR_0192No4: (No4) | 0.00023148 prot_P33121 [extracellular] + pmet_HMR_0192 [cytosol] -> ATP [cytosol] + CoA [cytosol] + tridecylic acid [cytosol] | several | - | ACSL1 | -
HMR_0192No5: (No5) | 0.00023148 prot_Q9ULC5 [extracellular] + pmet_HMR_0192 [cytosol] -> ATP [cytosol] + CoA [cytosol] + tridecylic acid [cytosol] | several | - | ACSL5 | -
arm_HMR_0196: (arm) | AMP + myristoyl-CoA + PPi -> pmet_HMR_0196 | cytosol | - | ACSL4 or ACSL3 or SLC27A2 or ACSL1 or ACSL5 | -
HMR_0196No1: (No1) | 0.00023148 prot_O60488 [extracellular] + pmet_HMR_0196 [cytosol] -> ATP [cytosol] + CoA [cytosol] + myristic acid [cytosol] | several | - | ACSL4 | -
arm_HMR_0196_REV: (reversible) (arm) | ATP + CoA + myristic acid -> pmet_HMR_0196_REV | cytosol | - | ACSL4 or ACSL3 or SLC27A2 or ACSL1 or ACSL5 | -
HMR_0196_REVNo1: (reversible) (No1) | 0.0095785 prot_O60488 [extracellular] + pmet_HMR_0196_REV [cytosol] -> AMP [cytosol] + myristoyl-CoA [cytosol] + PPi [cytosol] | several | - | ACSL4 | -
HMR_0196_REVNo2: (reversible) (No2) | 0.0095785 prot_O95573 [extracellular] + pmet_HMR_0196_REV [cytosol] -> AMP [cytosol] + myristoyl-CoA [cytosol] + PPi [cytosol] | several | - | ACSL3 | -
HMR_0196_REVNo3: (reversible) (No3) | 0.0095785 prot_O14975 [extracellular] + pmet_HMR_0196_REV [cytosol] -> AMP [cytosol] + myristoyl-CoA [cytosol] + PPi [cytosol] | several | - | SLC27A2 | -
HMR_0196_REVNo4: (reversible) (No4) | 0.0095785 prot_P33121 [extracellular] + pmet_HMR_0196_REV [cytosol] -> AMP [cytosol] + myristoyl-CoA [cytosol] + PPi [cytosol] | several | - | ACSL1 | -
HMR_0196_REVNo5: (reversible) (No5) | 0.0095785 prot_Q9ULC5 [extracellular] + pmet_HMR_0196_REV [cytosol] -> AMP [cytosol] + myristoyl-CoA [cytosol] + PPi [cytosol] | several | - | ACSL5 | -
HMR_0196No2: (No2) | 0.00023148 prot_O95573 [extracellular] + pmet_HMR_0196 [cytosol] -> ATP [cytosol] + CoA [cytosol] + myristic acid [cytosol] | several | - | ACSL3 | -
HMR_0196No3: (No3) | 0.00023148 prot_O14975 [extracellular] + pmet_HMR_0196 [cytosol] -> ATP [cytosol] + CoA [cytosol] + myristic acid [cytosol] | several | - | SLC27A2 | -
HMR_0196No4: (No4) | 0.00023148 prot_P33121 [extracellular] + pmet_HMR_0196 [cytosol] -> ATP [cytosol] + CoA [cytosol] + myristic acid [cytosol] | several | - | ACSL1 | -
HMR_0196No5: (No5) | 0.00023148 prot_Q9ULC5 [extracellular] + pmet_HMR_0196 [cytosol] -> ATP [cytosol] + CoA [cytosol] + myristic acid [cytosol] | several | - | ACSL5 | -
arm_HMR_0200: (arm) | (9E)-tetradecenoic acid + ATP + CoA -> pmet_HMR_0200 | cytosol | - | ACSL4 or ACSL3 or SLC27A2 or ACSL1 or ACSL5 | -
HMR_0200No1: (No1) | 0.0095785 prot_O60488 [extracellular] + pmet_HMR_0200 [cytosol] -> (9E)-tetradecenoyl-CoA [cytosol] + AMP [cytosol] + PPi [cytosol] | several | - | ACSL4 | -
arm_HMR_0200_REV: (reversible) (arm) | (9E)-tetradecenoyl-CoA + AMP + PPi -> pmet_HMR_0200_REV | cytosol | - | ACSL4 or ACSL3 or SLC27A2 or ACSL1 or ACSL5 | -
HMR_0200_REVNo1: (reversible) (No1) | 0.00023148 prot_O60488 [extracellular] + pmet_HMR_0200_REV [cytosol] -> (9E)-tetradecenoic acid [cytosol] + ATP [cytosol] + CoA [cytosol] | several | - | ACSL4 | -
HMR_0200_REVNo2: (reversible) (No2) | 0.00023148 prot_O95573 [extracellular] + pmet_HMR_0200_REV [cytosol] -> (9E)-tetradecenoic acid [cytosol] + ATP [cytosol] + CoA [cytosol] | several | - | ACSL3 | -
HMR_0200_REVNo3: (reversible) (No3) | 0.00023148 prot_O14975 [extracellular] + pmet_HMR_0200_REV [cytosol] -> (9E)-tetradecenoic acid [cytosol] + ATP [cytosol] + CoA [cytosol] | several | - | SLC27A2 | -
HMR_0200_REVNo4: (reversible) (No4) | 0.00023148 prot_P33121 [extracellular] + pmet_HMR_0200_REV [cytosol] -> (9E)-tetradecenoic acid [cytosol] + ATP [cytosol] + CoA [cytosol] | several | - | ACSL1 | -
HMR_0200_REVNo5: (reversible) (No5) | 0.00023148 prot_Q9ULC5 [extracellular] + pmet_HMR_0200_REV [cytosol] -> (9E)-tetradecenoic acid [cytosol] + ATP [cytosol] + CoA [cytosol] | several | - | ACSL5 | -
HMR_0200No2: (No2) | 0.0095785 prot_O95573 [extracellular] + pmet_HMR_0200 [cytosol] -> (9E)-tetradecenoyl-CoA [cytosol] + AMP [cytosol] + PPi [cytosol] | several | - | ACSL3 | -
HMR_0200No3: (No3) | 0.0095785 prot_O14975 [extracellular] + pmet_HMR_0200 [cytosol] -> (9E)-tetradecenoyl-CoA [cytosol] + AMP [cytosol] + PPi [cytosol] | several | - | SLC27A2 | -
HMR_0200No4: (No4) | 0.0095785 prot_P33121 [extracellular] + pmet_HMR_0200 [cytosol] -> (9E)-tetradecenoyl-CoA [cytosol] + AMP [cytosol] + PPi [cytosol] | several | - | ACSL1 | -
HMR_0200No5: (No5) | 0.0095785 prot_Q9ULC5 [extracellular] + pmet_HMR_0200 [cytosol] -> (9E)-tetradecenoyl-CoA [cytosol] + AMP [cytosol] + PPi [cytosol] | several | - | ACSL5 | -
arm_HMR_0204: (arm) | (7Z)-tetradecenoic acid + ATP + CoA -> pmet_HMR_0204 | cytosol | - | ACSL4 or ACSL3 or SLC27A2 or ACSL1 or ACSL5 | -
HMR_0204No1: (No1) | 0.0095785 prot_O60488 [extracellular] + pmet_HMR_0204 [cytosol] -> (7Z)-tetradecenoyl-CoA [cytosol] + AMP [cytosol] + PPi [cytosol] | several | - | ACSL4 | -
arm_HMR_0204_REV: (reversible) (arm) | (7Z)-tetradecenoyl-CoA + AMP + PPi -> pmet_HMR_0204_REV | cytosol | - | ACSL4 or ACSL3 or SLC27A2 or ACSL1 or ACSL5 | -
HMR_0204_REVNo1: (reversible) (No1) | 0.00023148 prot_O60488 [extracellular] + pmet_HMR_0204_REV [cytosol] -> (7Z)-tetradecenoic acid [cytosol] + ATP [cytosol] + CoA [cytosol] | several | - | ACSL4 | -
HMR_0204_REVNo2: (reversible) (No2) | 0.00023148 prot_O95573 [extracellular] + pmet_HMR_0204_REV [cytosol] -> (7Z)-tetradecenoic acid [cytosol] + ATP [cytosol] + CoA [cytosol] | several | - | ACSL3 | -
HMR_0204_REVNo3: (reversible) (No3) | 0.00023148 prot_O14975 [extracellular] + pmet_HMR_0204_REV [cytosol] -> (7Z)-tetradecenoic acid [cytosol] + ATP [cytosol] + CoA [cytosol] | several | - | SLC27A2 | -
HMR_0204_REVNo4: (reversible) (No4) | 0.00023148 prot_P33121 [extracellular] + pmet_HMR_0204_REV [cytosol] -> (7Z)-tetradecenoic acid [cytosol] + ATP [cytosol] + CoA [cytosol] | several | - | ACSL1 | -
HMR_0204_REVNo5: (reversible) (No5) | 0.00023148 prot_Q9ULC5 [extracellular] + pmet_HMR_0204_REV [cytosol] -> (7Z)-tetradecenoic acid [cytosol] + ATP [cytosol] + CoA [cytosol] | several | - | ACSL5 | -
HMR_0204No2: (No2) | 0.0095785 prot_O95573 [extracellular] + pmet_HMR_0204 [cytosol] -> (7Z)-tetradecenoyl-CoA [cytosol] + AMP [cytosol] + PPi [cytosol] | several | - | ACSL3 | -
HMR_0204No3: (No3) | 0.0095785 prot_O14975 [extracellular] + pmet_HMR_0204 [cytosol] -> (7Z)-tetradecenoyl-CoA [cytosol] + AMP [cytosol] + PPi [cytosol] | several | - | SLC27A2 | -
HMR_0204No4: (No4) | 0.0095785 prot_P33121 [extracellular] + pmet_HMR_0204 [cytosol] -> (7Z)-tetradecenoyl-CoA [cytosol] + AMP [cytosol] + PPi [cytosol] | several | - | ACSL1 | -
HMR_0204No5: (No5) | 0.0095785 prot_Q9ULC5 [extracellular] + pmet_HMR_0204 [cytosol] -> (7Z)-tetradecenoyl-CoA [cytosol] + AMP [cytosol] + PPi [cytosol] | several | - | ACSL5 | -
arm_HMR_0209: (arm) | 5-tetradecenoyl-CoA + AMP + PPi -> pmet_HMR_0209 | cytosol | - | ACSL4 or ACSL3 or SLC27A2 or ACSL1 or ACSL5 | -
HMR_0209No1: (No1) | 0.00023148 prot_O60488 [extracellular] + pmet_HMR_0209 [cytosol] -> ATP [cytosol] + CoA [cytosol] + physeteric acid [cytosol] | several | - | ACSL4 | -
arm_HMR_0209_REV: (reversible) (arm) | ATP + CoA + physeteric acid -> pmet_HMR_0209_REV | cytosol | - | ACSL4 or ACSL3 or SLC27A2 or ACSL1 or ACSL5 | -
HMR_0209_REVNo1: (reversible) (No1) | 0.0095785 prot_O60488 [extracellular] + pmet_HMR_0209_REV [cytosol] -> 5-tetradecenoyl-CoA [cytosol] + AMP [cytosol] + PPi [cytosol] | several | - | ACSL4 | -
HMR_0209_REVNo2: (reversible) (No2) | 0.0095785 prot_O95573 [extracellular] + pmet_HMR_0209_REV [cytosol] -> 5-tetradecenoyl-CoA [cytosol] + AMP [cytosol] + PPi [cytosol] | several | - | ACSL3 | -
HMR_0209_REVNo3: (reversible) (No3) | 0.0095785 prot_O14975 [extracellular] + pmet_HMR_0209_REV [cytosol] -> 5-tetradecenoyl-CoA [cytosol] + AMP [cytosol] + PPi [cytosol] | several | - | SLC27A2 | -
HMR_0209_REVNo4: (reversible) (No4) | 0.0095785 prot_P33121 [extracellular] + pmet_HMR_0209_REV [cytosol] -> 5-tetradecenoyl-CoA [cytosol] + AMP [cytosol] + PPi [cytosol] | several | - | ACSL1 | -
HMR_0209_REVNo5: (reversible) (No5) | 0.0095785 prot_Q9ULC5 [extracellular] + pmet_HMR_0209_REV [cytosol] -> 5-tetradecenoyl-CoA [cytosol] + AMP [cytosol] + PPi [cytosol] | several | - | ACSL5 | -
HMR_0209No2: (No2) | 0.00023148 prot_O95573 [extracellular] + pmet_HMR_0209 [cytosol] -> ATP [cytosol] + CoA [cytosol] + physeteric acid [cytosol] | several | - | ACSL3 | -
HMR_0209No3: (No3) | 0.00023148 prot_O14975 [extracellular] + pmet_HMR_0209 [cytosol] -> ATP [cytosol] + CoA [cytosol] + physeteric acid [cytosol] | several | - | SLC27A2 | -
HMR_0209No4: (No4) | 0.00023148 prot_P33121 [extracellular] + pmet_HMR_0209 [cytosol] -> ATP [cytosol] + CoA [cytosol] + physeteric acid [cytosol] | several | - | ACSL1 | -
HMR_0209No5: (No5) | 0.00023148 prot_Q9ULC5 [extracellular] + pmet_HMR_0209 [cytosol] -> ATP [cytosol] + CoA [cytosol] + physeteric acid [cytosol] | several | - | ACSL5 | -
arm_HMR_0213: (arm) | AMP + pentadecanoyl-CoA + PPi -> pmet_HMR_0213 | cytosol | - | ACSL4 or ACSL3 or SLC27A2 or ACSL1 or ACSL5 | -
HMR_0213No1: (No1) | 0.00023148 prot_O60488 [extracellular] + pmet_HMR_0213 [cytosol] -> ATP [cytosol] + CoA [cytosol] + pentadecylic acid [cytosol] | several | - | ACSL4 | -
arm_HMR_0213_REV: (reversible) (arm) | ATP + CoA + pentadecylic acid -> pmet_HMR_0213_REV | cytosol | - | ACSL4 or ACSL3 or SLC27A2 or ACSL1 or ACSL5 | -
HMR_0213_REVNo1: (reversible) (No1) | 0.0095785 prot_O60488 [extracellular] + pmet_HMR_0213_REV [cytosol] -> AMP [cytosol] + pentadecanoyl-CoA [cytosol] + PPi [cytosol] | several | - | ACSL4 | -
HMR_0213_REVNo2: (reversible) (No2) | 0.0095785 prot_O95573 [extracellular] + pmet_HMR_0213_REV [cytosol] -> AMP [cytosol] + pentadecanoyl-CoA [cytosol] + PPi [cytosol] | several | - | ACSL3 | -
HMR_0213_REVNo3: (reversible) (No3) | 0.0095785 prot_O14975 [extracellular] + pmet_HMR_0213_REV [cytosol] -> AMP [cytosol] + pentadecanoyl-CoA [cytosol] + PPi [cytosol] | several | - | SLC27A2 | -
HMR_0213_REVNo4: (reversible) (No4) | 0.0095785 prot_P33121 [extracellular] + pmet_HMR_0213_REV [cytosol] -> AMP [cytosol] + pentadecanoyl-CoA [cytosol] + PPi [cytosol] | several | - | ACSL1 | -
HMR_0213_REVNo5: (reversible) (No5) | 0.0095785 prot_Q9ULC5 [extracellular] + pmet_HMR_0213_REV [cytosol] -> AMP [cytosol] + pentadecanoyl-CoA [cytosol] + PPi [cytosol] | several | - | ACSL5 | -
HMR_0213No2: (No2) | 0.00023148 prot_O95573 [extracellular] + pmet_HMR_0213 [cytosol] -> ATP [cytosol] + CoA [cytosol] + pentadecylic acid [cytosol] | several | - | ACSL3 | -
HMR_0213No3: (No3) | 0.00023148 prot_O14975 [extracellular] + pmet_HMR_0213 [cytosol] -> ATP [cytosol] + CoA [cytosol] + pentadecylic acid [cytosol] | several | - | SLC27A2 | -
HMR_0213No4: (No4) | 0.00023148 prot_P33121 [extracellular] + pmet_HMR_0213 [cytosol] -> ATP [cytosol] + CoA [cytosol] + pentadecylic acid [cytosol] | several | - | ACSL1 | -
HMR_0213No5: (No5) | 0.00023148 prot_Q9ULC5 [extracellular] + pmet_HMR_0213 [cytosol] -> ATP [cytosol] + CoA [cytosol] + pentadecylic acid [cytosol] | several | - | ACSL5 | -
arm_HMR_0217: (arm) | AMP + palmitoyl-CoA + PPi -> pmet_HMR_0217 | cytosol | - | ACSL4 or ACSL3 or SLC27A2 or ACSL1 or ACSL5 | -
HMR_0217No1: (No1) | 0.00023148 prot_O60488 [extracellular] + pmet_HMR_0217 [cytosol] -> ATP [cytosol] + CoA [cytosol] + palmitate [cytosol] | several | - | ACSL4 | -
arm_HMR_0217_REV: (reversible) (arm) | ATP + CoA + palmitate -> pmet_HMR_0217_REV | cytosol | - | ACSL4 or ACSL3 or SLC27A2 or ACSL1 or ACSL5 | -
HMR_0217_REVNo1: (reversible) (No1) | 0.0095785 prot_O60488 [extracellular] + pmet_HMR_0217_REV [cytosol] -> AMP [cytosol] + palmitoyl-CoA [cytosol] + PPi [cytosol] | several | - | ACSL4 | -
HMR_0217_REVNo2: (reversible) (No2) | 0.0095785 prot_O95573 [extracellular] + pmet_HMR_0217_REV [cytosol] -> AMP [cytosol] + palmitoyl-CoA [cytosol] + PPi [cytosol] | several | - | ACSL3 | -
HMR_0217_REVNo3: (reversible) (No3) | 0.0095785 prot_O14975 [extracellular] + pmet_HMR_0217_REV [cytosol] -> AMP [cytosol] + palmitoyl-CoA [cytosol] + PPi [cytosol] | several | - | SLC27A2 | -
HMR_0217_REVNo4: (reversible) (No4) | 0.0095785 prot_P33121 [extracellular] + pmet_HMR_0217_REV [cytosol] -> AMP [cytosol] + palmitoyl-CoA [cytosol] + PPi [cytosol] | several | - | ACSL1 | -
HMR_0217_REVNo5: (reversible) (No5) | 0.0095785 prot_Q9ULC5 [extracellular] + pmet_HMR_0217_REV [cytosol] -> AMP [cytosol] + palmitoyl-CoA [cytosol] + PPi [cytosol] | several | - | ACSL5 | -
HMR_0217No2: (No2) | 0.00023148 prot_O95573 [extracellular] + pmet_HMR_0217 [cytosol] -> ATP [cytosol] + CoA [cytosol] + palmitate [cytosol] | several | - | ACSL3 | -
HMR_0217No3: (No3) | 0.00023148 prot_O14975 [extracellular] + pmet_HMR_0217 [cytosol] -> ATP [cytosol] + CoA [cytosol] + palmitate [cytosol] | several | - | SLC27A2 | -
HMR_0217No4: (No4) | 0.00023148 prot_P33121 [extracellular] + pmet_HMR_0217 [cytosol] -> ATP [cytosol] + CoA [cytosol] + palmitate [cytosol] | several | - | ACSL1 | -
HMR_0217No5: (No5) | 0.00023148 prot_Q9ULC5 [extracellular] + pmet_HMR_0217 [cytosol] -> ATP [cytosol] + CoA [cytosol] + palmitate [cytosol] | several | - | ACSL5 | -
arm_HMR_0226: (arm) | AMP + palmitoleoyl-CoA + PPi -> pmet_HMR_0226 | cytosol | - | ACSL4 or ACSL3 or SLC27A2 or ACSL1 or ACSL5 | -
HMR_0226No1: (No1) | 0.00023148 prot_O60488 [extracellular] + pmet_HMR_0226 [cytosol] -> ATP [cytosol] + CoA [cytosol] + palmitolate [cytosol] | several | - | ACSL4 | -
arm_HMR_0226_REV: (reversible) (arm) | ATP + CoA + palmitolate -> pmet_HMR_0226_REV | cytosol | - | ACSL4 or ACSL3 or SLC27A2 or ACSL1 or ACSL5 | -
HMR_0226_REVNo1: (reversible) (No1) | 0.0095785 prot_O60488 [extracellular] + pmet_HMR_0226_REV [cytosol] -> AMP [cytosol] + palmitoleoyl-CoA [cytosol] + PPi [cytosol] | several | - | ACSL4 | -
HMR_0226_REVNo2: (reversible) (No2) | 0.0095785 prot_O95573 [extracellular] + pmet_HMR_0226_REV [cytosol] -> AMP [cytosol] + palmitoleoyl-CoA [cytosol] + PPi [cytosol] | several | - | ACSL3 | -
HMR_0226_REVNo3: (reversible) (No3) | 0.0095785 prot_O14975 [extracellular] + pmet_HMR_0226_REV [cytosol] -> AMP [cytosol] + palmitoleoyl-CoA [cytosol] + PPi [cytosol] | several | - | SLC27A2 | -
HMR_0226_REVNo4: (reversible) (No4) | 0.0095785 prot_P33121 [extracellular] + pmet_HMR_0226_REV [cytosol] -> AMP [cytosol] + palmitoleoyl-CoA [cytosol] + PPi [cytosol] | several | - | ACSL1 | -
HMR_0226_REVNo5: (reversible) (No5) | 0.0095785 prot_Q9ULC5 [extracellular] + pmet_HMR_0226_REV [cytosol] -> AMP [cytosol] + palmitoleoyl-CoA [cytosol] + PPi [cytosol] | several | - | ACSL5 | -
HMR_0226No2: (No2) | 0.00023148 prot_O95573 [extracellular] + pmet_HMR_0226 [cytosol] -> ATP [cytosol] + CoA [cytosol] + palmitolate [cytosol] | several | - | ACSL3 | -
HMR_0226No3: (No3) | 0.00023148 prot_O14975 [extracellular] + pmet_HMR_0226 [cytosol] -> ATP [cytosol] + CoA [cytosol] + palmitolate [cytosol] | several | - | SLC27A2 | -
HMR_0226No4: (No4) | 0.00023148 prot_P33121 [extracellular] + pmet_HMR_0226 [cytosol] -> ATP [cytosol] + CoA [cytosol] + palmitolate [cytosol] | several | - | ACSL1 | -
HMR_0226No5: (No5) | 0.00023148 prot_Q9ULC5 [extracellular] + pmet_HMR_0226 [cytosol] -> ATP [cytosol] + CoA [cytosol] + palmitolate [cytosol] | several | - | ACSL5 | -
arm_HMR_0233: (arm) | 7-hexadecenoyl-CoA + AMP + PPi -> pmet_HMR_0233 | cytosol | - | ACSL4 or ACSL3 or SLC27A2 or ACSL1 or ACSL5 | -
HMR_0233No1: (No1) | 0.00023148 prot_O60488 [extracellular] + pmet_HMR_0233 [cytosol] -> 7-palmitoleic acid [cytosol] + ATP [cytosol] + CoA [cytosol] | several | - | ACSL4 | -
arm_HMR_0233_REV: (reversible) (arm) | 7-palmitoleic acid + ATP + CoA -> pmet_HMR_0233_REV | cytosol | - | ACSL4 or ACSL3 or SLC27A2 or ACSL1 or ACSL5 | -
HMR_0233_REVNo1: (reversible) (No1) | 0.0095785 prot_O60488 [extracellular] + pmet_HMR_0233_REV [cytosol] -> 7-hexadecenoyl-CoA [cytosol] + AMP [cytosol] + PPi [cytosol] | several | - | ACSL4 | -
HMR_0233_REVNo2: (reversible) (No2) | 0.0095785 prot_O95573 [extracellular] + pmet_HMR_0233_REV [cytosol] -> 7-hexadecenoyl-CoA [cytosol] + AMP [cytosol] + PPi [cytosol] | several | - | ACSL3 | -
HMR_0233_REVNo3: (reversible) (No3) | 0.0095785 prot_O14975 [extracellular] + pmet_HMR_0233_REV [cytosol] -> 7-hexadecenoyl-CoA [cytosol] + AMP [cytosol] + PPi [cytosol] | several | - | SLC27A2 | -
HMR_0233_REVNo4: (reversible) (No4) | 0.0095785 prot_P33121 [extracellular] + pmet_HMR_0233_REV [cytosol] -> 7-hexadecenoyl-CoA [cytosol] + AMP [cytosol] + PPi [cytosol] | several | - | ACSL1 | -
HMR_0233_REVNo5: (reversible) (No5) | 0.0095785 prot_Q9ULC5 [extracellular] + pmet_HMR_0233_REV [cytosol] -> 7-hexadecenoyl-CoA [cytosol] + AMP [cytosol] + PPi [cytosol] | several | - | ACSL5 | -
HMR_0233No2: (No2) | 0.00023148 prot_O95573 [extracellular] + pmet_HMR_0233 [cytosol] -> 7-palmitoleic acid [cytosol] + ATP [cytosol] + CoA [cytosol] | several | - | ACSL3 | -
HMR_0233No3: (No3) | 0.00023148 prot_O14975 [extracellular] + pmet_HMR_0233 [cytosol] -> 7-palmitoleic acid [cytosol] + ATP [cytosol] + CoA [cytosol] | several | - | SLC27A2 | -
HMR_0233No4: (No4) | 0.00023148 prot_P33121 [extracellular] + pmet_HMR_0233 [cytosol] -> 7-palmitoleic acid [cytosol] + ATP [cytosol] + CoA [cytosol] | several | - | ACSL1 | -
HMR_0233No5: (No5) | 0.00023148 prot_Q9ULC5 [extracellular] + pmet_HMR_0233 [cytosol] -> 7-palmitoleic acid [cytosol] + ATP [cytosol] + CoA [cytosol] | several | - | ACSL5 | -
arm_HMR_0237: (arm) | AMP + heptadecanoyl-CoA + PPi -> pmet_HMR_0237 | cytosol | - | ACSL4 or ACSL3 or SLC27A2 or ACSL1 or ACSL5 | -
HMR_0237No1: (No1) | 0.00023148 prot_O60488 [extracellular] + pmet_HMR_0237 [cytosol] -> ATP [cytosol] + CoA [cytosol] + margaric acid [cytosol] | several | - | ACSL4 | -
arm_HMR_0237_REV: (reversible) (arm) | ATP + CoA + margaric acid -> pmet_HMR_0237_REV | cytosol | - | ACSL4 or ACSL3 or SLC27A2 or ACSL1 or ACSL5 | -
HMR_0237_REVNo1: (reversible) (No1) | 0.0095785 prot_O60488 [extracellular] + pmet_HMR_0237_REV [cytosol] -> AMP [cytosol] + heptadecanoyl-CoA [cytosol] + PPi [cytosol] | several | - | ACSL4 | -
HMR_0237_REVNo2: (reversible) (No2) | 0.0095785 prot_O95573 [extracellular] + pmet_HMR_0237_REV [cytosol] -> AMP [cytosol] + heptadecanoyl-CoA [cytosol] + PPi [cytosol] | several | - | ACSL3 | -
HMR_0237_REVNo3: (reversible) (No3) | 0.0095785 prot_O14975 [extracellular] + pmet_HMR_0237_REV [cytosol] -> AMP [cytosol] + heptadecanoyl-CoA [cytosol] + PPi [cytosol] | several | - | SLC27A2 | -
HMR_0237_REVNo4: (reversible) (No4) | 0.0095785 prot_P33121 [extracellular] + pmet_HMR_0237_REV [cytosol] -> AMP [cytosol] + heptadecanoyl-CoA [cytosol] + PPi [cytosol] | several | - | ACSL1 | -
HMR_0237_REVNo5: (reversible) (No5) | 0.0095785 prot_Q9ULC5 [extracellular] + pmet_HMR_0237_REV [cytosol] -> AMP [cytosol] + heptadecanoyl-CoA [cytosol] + PPi [cytosol] | several | - | ACSL5 | -
HMR_0237No2: (No2) | 0.00023148 prot_O95573 [extracellular] + pmet_HMR_0237 [cytosol] -> ATP [cytosol] + CoA [cytosol] + margaric acid [cytosol] | several | - | ACSL3 | -
HMR_0237No3: (No3) | 0.00023148 prot_O14975 [extracellular] + pmet_HMR_0237 [cytosol] -> ATP [cytosol] + CoA [cytosol] + margaric acid [cytosol] | several | - | SLC27A2 | -
HMR_0237No4: (No4) | 0.00023148 prot_P33121 [extracellular] + pmet_HMR_0237 [cytosol] -> ATP [cytosol] + CoA [cytosol] + margaric acid [cytosol] | several | - | ACSL1 | -
HMR_0237No5: (No5) | 0.00023148 prot_Q9ULC5 [extracellular] + pmet_HMR_0237 [cytosol] -> ATP [cytosol] + CoA [cytosol] + margaric acid [cytosol] | several | - | ACSL5 | -
arm_HMR_0241: (arm) | (10Z)-heptadecenoic acid + ATP + CoA -> pmet_HMR_0241 | cytosol | - | ACSL4 or ACSL3 or SLC27A2 or ACSL1 or ACSL5 | -
HMR_0241No1: (No1) | 0.0095785 prot_O60488 [extracellular] + pmet_HMR_0241 [cytosol] -> (10Z)-heptadecenoyl-CoA [cytosol] + AMP [cytosol] + PPi [cytosol] | several | - | ACSL4 | -
arm_HMR_0241_REV: (reversible) (arm) | (10Z)-heptadecenoyl-CoA + AMP + PPi -> pmet_HMR_0241_REV | cytosol | - | ACSL4 or ACSL3 or SLC27A2 or ACSL1 or ACSL5 | -
HMR_0241_REVNo1: (reversible) (No1) | 0.00023148 prot_O60488 [extracellular] + pmet_HMR_0241_REV [cytosol] -> (10Z)-heptadecenoic acid [cytosol] + ATP [cytosol] + CoA [cytosol] | several | - | ACSL4 | -
HMR_0241_REVNo2: (reversible) (No2) | 0.00023148 prot_O95573 [extracellular] + pmet_HMR_0241_REV [cytosol] -> (10Z)-heptadecenoic acid [cytosol] + ATP [cytosol] + CoA [cytosol] | several | - | ACSL3 | -
HMR_0241_REVNo3: (reversible) (No3) | 0.00023148 prot_O14975 [extracellular] + pmet_HMR_0241_REV [cytosol] -> (10Z)-heptadecenoic acid [cytosol] + ATP [cytosol] + CoA [cytosol] | several | - | SLC27A2 | -
HMR_0241_REVNo4: (reversible) (No4) | 0.00023148 prot_P33121 [extracellular] + pmet_HMR_0241_REV [cytosol] -> (10Z)-heptadecenoic acid [cytosol] + ATP [cytosol] + CoA [cytosol] | several | - | ACSL1 | -
HMR_0241_REVNo5: (reversible) (No5) | 0.00023148 prot_Q9ULC5 [extracellular] + pmet_HMR_0241_REV [cytosol] -> (10Z)-heptadecenoic acid [cytosol] + ATP [cytosol] + CoA [cytosol] | several | - | ACSL5 | -
HMR_0241No2: (No2) | 0.0095785 prot_O95573 [extracellular] + pmet_HMR_0241 [cytosol] -> (10Z)-heptadecenoyl-CoA [cytosol] + AMP [cytosol] + PPi [cytosol] | several | - | ACSL3 | -
HMR_0241No3: (No3) | 0.0095785 prot_O14975 [extracellular] + pmet_HMR_0241 [cytosol] -> (10Z)-heptadecenoyl-CoA [cytosol] + AMP [cytosol] + PPi [cytosol] | several | - | SLC27A2 | -
HMR_0241No4: (No4) | 0.0095785 prot_P33121 [extracellular] + pmet_HMR_0241 [cytosol] -> (10Z)-heptadecenoyl-CoA [cytosol] + AMP [cytosol] + PPi [cytosol] | several | - | ACSL1 | -
HMR_0241No5: (No5) | 0.0095785 prot_Q9ULC5 [extracellular] + pmet_HMR_0241 [cytosol] -> (10Z)-heptadecenoyl-CoA [cytosol] + AMP [cytosol] + PPi [cytosol] | several | - | ACSL5 | -
arm_HMR_0245: (arm) | 9-heptadecenoyl-CoA + AMP + PPi -> pmet_HMR_0245 | cytosol | - | ACSL4 or ACSL3 or SLC27A2 or ACSL1 or ACSL5 | -
HMR_0245No1: (No1) | 0.00023148 prot_O60488 [extracellular] + pmet_HMR_0245 [cytosol] -> 9-heptadecylenic acid [cytosol] + ATP [cytosol] + CoA [cytosol] | several | - | ACSL4 | -
arm_HMR_0245_REV: (reversible) (arm) | 9-heptadecylenic acid + ATP + CoA -> pmet_HMR_0245_REV | cytosol | - | ACSL4 or ACSL3 or SLC27A2 or ACSL1 or ACSL5 | -
HMR_0245_REVNo1: (reversible) (No1) | 0.0095785 prot_O60488 [extracellular] + pmet_HMR_0245_REV [cytosol] -> 9-heptadecenoyl-CoA [cytosol] + AMP [cytosol] + PPi [cytosol] | several | - | ACSL4 | -
HMR_0245_REVNo2: (reversible) (No2) | 0.0095785 prot_O95573 [extracellular] + pmet_HMR_0245_REV [cytosol] -> 9-heptadecenoyl-CoA [cytosol] + AMP [cytosol] + PPi [cytosol] | several | - | ACSL3 | -
HMR_0245_REVNo3: (reversible) (No3) | 0.0095785 prot_O14975 [extracellular] + pmet_HMR_0245_REV [cytosol] -> 9-heptadecenoyl-CoA [cytosol] + AMP [cytosol] + PPi [cytosol] | several | - | SLC27A2 | -
HMR_0245_REVNo4: (reversible) (No4) | 0.0095785 prot_P33121 [extracellular] + pmet_HMR_0245_REV [cytosol] -> 9-heptadecenoyl-CoA [cytosol] + AMP [cytosol] + PPi [cytosol] | several | - | ACSL1 | -
HMR_0245_REVNo5: (reversible) (No5) | 0.0095785 prot_Q9ULC5 [extracellular] + pmet_HMR_0245_REV [cytosol] -> 9-heptadecenoyl-CoA [cytosol] + AMP [cytosol] + PPi [cytosol] | several | - | ACSL5 | -
HMR_0245No2: (No2) | 0.00023148 prot_O95573 [extracellular] + pmet_HMR_0245 [cytosol] -> 9-heptadecylenic acid [cytosol] + ATP [cytosol] + CoA [cytosol] | several | - | ACSL3 | -
HMR_0245No3: (No3) | 0.00023148 prot_O14975 [extracellular] + pmet_HMR_0245 [cytosol] -> 9-heptadecylenic acid [cytosol] + ATP [cytosol] + CoA [cytosol] | several | - | SLC27A2 | -
HMR_0245No4: (No4) | 0.00023148 prot_P33121 [extracellular] + pmet_HMR_0245 [cytosol] -> 9-heptadecylenic acid [cytosol] + ATP [cytosol] + CoA [cytosol] | several | - | ACSL1 | -
HMR_0245No5: (No5) | 0.00023148 prot_Q9ULC5 [extracellular] + pmet_HMR_0245 [cytosol] -> 9-heptadecylenic acid [cytosol] + ATP [cytosol] + CoA [cytosol] | several | - | ACSL5 | -
arm_HMR_0249: (arm) | AMP + PPi + stearoyl-CoA -> pmet_HMR_0249 | cytosol | - | ACSL4 or ACSL3 or SLC27A2 or ACSL1 or ACSL5 | -
HMR_0249No1: (No1) | 0.00023148 prot_O60488 [extracellular] + pmet_HMR_0249 [cytosol] -> ATP [cytosol] + CoA [cytosol] + stearate [cytosol] | several | - | ACSL4 | -
arm_HMR_0249_REV: (reversible) (arm) | ATP + CoA + stearate -> pmet_HMR_0249_REV | cytosol | - | ACSL4 or ACSL3 or SLC27A2 or ACSL1 or ACSL5 | -
HMR_0249_REVNo1: (reversible) (No1) | 0.0095785 prot_O60488 [extracellular] + pmet_HMR_0249_REV [cytosol] -> AMP [cytosol] + PPi [cytosol] + stearoyl-CoA [cytosol] | several | - | ACSL4 | -
HMR_0249_REVNo2: (reversible) (No2) | 0.0095785 prot_O95573 [extracellular] + pmet_HMR_0249_REV [cytosol] -> AMP [cytosol] + PPi [cytosol] + stearoyl-CoA [cytosol] | several | - | ACSL3 | -
HMR_0249_REVNo3: (reversible) (No3) | 0.0095785 prot_O14975 [extracellular] + pmet_HMR_0249_REV [cytosol] -> AMP [cytosol] + PPi [cytosol] + stearoyl-CoA [cytosol] | several | - | SLC27A2 | -
HMR_0249_REVNo4: (reversible) (No4) | 0.0095785 prot_P33121 [extracellular] + pmet_HMR_0249_REV [cytosol] -> AMP [cytosol] + PPi [cytosol] + stearoyl-CoA [cytosol] | several | - | ACSL1 | -
HMR_0249_REVNo5: (reversible) (No5) | 0.0095785 prot_Q9ULC5 [extracellular] + pmet_HMR_0249_REV [cytosol] -> AMP [cytosol] + PPi [cytosol] + stearoyl-CoA [cytosol] | several | - | ACSL5 | -
HMR_0249No2: (No2) | 0.00023148 prot_O95573 [extracellular] + pmet_HMR_0249 [cytosol] -> ATP [cytosol] + CoA [cytosol] + stearate [cytosol] | several | - | ACSL3 | -
HMR_0249No3: (No3) | 0.00023148 prot_O14975 [extracellular] + pmet_HMR_0249 [cytosol] -> ATP [cytosol] + CoA [cytosol] + stearate [cytosol] | several | - | SLC27A2 | -
HMR_0249No4: (No4) | 0.00023148 prot_P33121 [extracellular] + pmet_HMR_0249 [cytosol] -> ATP [cytosol] + CoA [cytosol] + stearate [cytosol] | several | - | ACSL1 | -
HMR_0249No5: (No5) | 0.00023148 prot_Q9ULC5 [extracellular] + pmet_HMR_0249 [cytosol] -> ATP [cytosol] + CoA [cytosol] + stearate [cytosol] | several | - | ACSL5 | -
arm_HMR_0255: (arm) | (13Z)-octadecenoic acid + ATP + CoA -> pmet_HMR_0255 | cytosol | - | ACSL4 or ACSL3 or SLC27A2 or ACSL1 or ACSL5 | -
HMR_0255No1: (No1) | 0.0095785 prot_O60488 [extracellular] + pmet_HMR_0255 [cytosol] -> (13Z)-octadecenoyl-CoA [cytosol] + AMP [cytosol] + PPi [cytosol] | several | - | ACSL4 | -
arm_HMR_0271: (arm) | (13Z)-octadecenoyl-CoA + AMP + PPi -> pmet_HMR_0271 | cytosol | - | ACSL4 or ACSL3 or SLC27A2 or ACSL1 or ACSL5 | -
HMR_0271No1: (No1) | 0.00023148 prot_O60488 [extracellular] + pmet_HMR_0271 [cytosol] -> (7Z)-octadecenoic acid [cytosol] + ATP [cytosol] + CoA [cytosol] | several | - | ACSL4 | -
arm_HMR_0271_REV: (reversible) (arm) | (7Z)-octadecenoic acid + ATP + CoA -> pmet_HMR_0271_REV | cytosol | - | ACSL4 or ACSL3 or SLC27A2 or ACSL1 or ACSL5 | -
HMR_0271_REVNo1: (reversible) (No1) | 0.0095785 prot_O60488 [extracellular] + pmet_HMR_0271_REV [cytosol] -> (13Z)-octadecenoyl-CoA [cytosol] + AMP [cytosol] + PPi [cytosol] | several | - | ACSL4 | -
arm_HMR_0255_REV: (reversible) (arm) | (13Z)-octadecenoyl-CoA + AMP + PPi -> pmet_HMR_0255_REV | cytosol | - | ACSL4 or ACSL3 or SLC27A2 or ACSL1 or ACSL5 | -